One subsystem of MIT1002-GEM (C-CoMP-STC/GEM-mit1002), a genome-scale metabolic model of an organism or community that the file does not name: 8 reactions and 8 genes.
The model file names no subsystems; reactions are grouped by the subsystem or pathway that their identifiers have in BiGG, VMH, KEGG or MetaCyc, so a group may be only a fragment of its pathway.

reaction | equation | compartment | EC | gene rule | PMID
6-Carboxyhexanoyl-CoA:L-alanine C-carboxyhexanoyltransferase (decarboxylating) | L-Alanine + H+ + Pimeloyl-CoA -> CoA + CO2 + 8-Amino-7-oxononanoate | cytosol | 2.3.1.47 | G_WP_049585903.1 | -
S-Adenosyl-L-methionine:8-amino-7-oxononanoate aminotransferase | S-Adenosyl-L-methionine + 8-Amino-7-oxononanoate <-> 7-8-Diaminononanoate + S-Adenosyl-4-methylthio-2-oxobutanoate | cytosol | 2.6.1.62 | bioA | -
7,8-Diaminononanoate:carbon-dioxide cyclo-ligase | ATP + CO2 + 7-8-Diaminononanoate -> ADP + Phosphate + 3 H+ + Dethiobiotin | cytosol | 6.3.3.3 | bioD | -
biotin synthase | 2 S-Adenosyl-L-methionine + Dethiobiotin + 2Fe-2S + Reducedferredoxin + H+ -> 2 L-Methionine + BIOT + 2 5'-Deoxyadenosine + Oxidizedferredoxin + 2 Fe2+ + H2S | cytosol | 2.8.1.6 | bioB and (sufA or sufT) | -
Biotin:CoA ligase (AMP-forming) | ATP + BIOT -> PPi + Biotinyl-5-AMP | cytosol | 6.3.4.11, 6.3.4.15, 6.2.1.11, 6.3.4.10, 6.3.4.9 | G_WP_039222269.1 | -
Biotinyl-5'-AMP:apo-[carboxylase] ligase (AMP-forming) | Biotinyl-5-AMP + Apo-[carboxylase] <-> AMP + H+ + Holo-[carboxylase] | cytosol | 6.3.4.10, 6.3.4.11, 6.3.4.15, 6.3.4.9 | G_WP_039222269.1 | -
pimelyl-[acyl-carrier protein] methyl ester hydrolase | H2O + O-[S-(6-methoxycarbonylhexanoyl)pantetheine-4'-phosphoryl]-L-serine(1-) residue <-> Methanol + 7-Hydroxy-7-oxoheptanoyl-[acyl-carrier protein] + H+ | cytosol | 3.1.1.85 | bioH | -
RXN-11484 | L-Alanine + H+ + 7-Hydroxy-7-oxoheptanoyl-[acyl-carrier protein] -> CO2 + 8-Amino-7-oxononanoate + ACP | cytosol | 2.3.1.47 | G_WP_049585903.1 | -

Subsystem: Biotin metabolism